Reactions with no subsystem in Escherichia coli STEC S1191
Subsystem of AGORA2 Escherichia coli STEC S1191, a genome-scale metabolic model of Escherichia coli STEC S1191, version 2.01. It holds 36 reactions and 11 genes.

1. ATP synthase (four protons for one ATP), periplasmatic
   ADP [cytosol] + 4 H+ [periplasm] + phosphate [cytosol] -> ATP [cytosol] + H2O [cytosol] + 3 H+ [cytosol]

2. cytochrome oxidase bd (ubiquinol-8: 2 protons), periplasmatic
   2 H+ [cytosol] + 0.5 O2 [cytosol] + Ubiquinol-8 [cytosol] -> H2O [cytosol] + 2 H+ [periplasm] + Ubiquinone-8 [cytosol]

3. formate dehydrogenase (quinone-8: 2 protons), periplasmatic
   Formate [cytosol] + 3 H+ [cytosol] + Ubiquinone-8 [cytosol] -> CO2 [cytosol] + 2 H+ [periplasm] + Ubiquinol-8 [cytosol]

4. FMNH2-dependent monooxygenase, EC 1.14.14.5
   Reduced FMN + Isethionic acid + O2 -> FMN + glycolaldehyde + H2O + H+ + Sulfite  (cytosol)
   Genes: BC61_RS16825

5. FMNH2-dependent monooxygenase (methanesulfonate), EC 1.14.14.34, 1.14.14.5, 1.14.14.
   Reduced FMN + methanesulfonate + O2 -> formaldehyde + FMN + H2O + H+ + Sulfite  (cytosol)
   Genes: BC61_RS16825

6. FMNH2-dependent monooxygenase (ethanesulfonate)
   ethanesulfonate + Reduced FMN + O2 -> Acetaldehyde + FMN + H2O + H+ + Sulfite  (cytosol)
   Genes: BC61_RS16825

7. FMNH2-dependent monooxygenase (butanesulfonate), EC 1.14.14.5
   butanesulfonate + Reduced FMN + O2 -> Butanal + FMN + H2O + H+ + Sulfite  (cytosol)
   Genes: BC61_RS16825

8. FMN-dependent monooxygenase (hexanesulfonate)
   Reduced FMN + hexanesulfonate + O2 -> FMN + H2O + H+ + hexanal + Sulfite  (cytosol)
   Genes: BC61_RS16825

9. FMNH2-dependent monooxygenase (sulfoacetate)
   Reduced FMN + O2 + sulfoacetate -> FMN + glyoxylate + H2O + H+ + Sulfite  (cytosol)
   Genes: BC61_RS16825

10. frdo, EC 1.18.1.2
   Reduced ferredoxin + NADP+ -> Oxidized ferredoxin + H+ + NADPH  (cytosol)
   Genes: BC61_RS01730

11. hydrogen:ferredoxin oxidoreductase, EC 1.12.7.2
   Reduced ferredoxin -> Oxidized ferredoxin + Hydrogen  (cytosol)

12. hydrogenase (ubiquinone-8: 2 protons), periplasmatic
   Hydrogen [cytosol] + 2 H+ [cytosol] + Ubiquinone-8 [cytosol] -> 2 H+ [periplasm] + Ubiquinol-8 [cytosol]

13. Hydrogenase (menaquinone8: 2 protons), periplasmatic
   Hydrogen [cytosol] + 2 H+ [cytosol] + Menaquinone 8 [cytosol] -> 2 H+ [periplasm] + Menaquinol 8 [cytosol]

14. Cytochrome oxidase, proton pump (Menaquinol), periplasmatic
   4 H+ [cytosol] + Menaquinol 8 [cytosol] + 0.5 O2 [cytosol] -> H2O [cytosol] + 4 H+ [periplasm] + Menaquinone 8 [cytosol]

15. NADH dehydrogenase (menaquinone-8 & 0 protons), EC 1.6.5.3
   H+ + Menaquinone 8 + NADH -> Menaquinol 8 + NAD+  (cytosol)
   Genes: BC61_RS15390

16. cytochrome oxidase bd (menaquinol-8: 2 protons), periplasmatic
   2 H+ [cytosol] + Menaquinol 8 [cytosol] + 0.5 O2 [cytosol] -> H2O [cytosol] + 2 H+ [periplasm] + Menaquinone 8 [cytosol]

17. bio1
   0.0079397 10-Formyltetrahydrofolate + 0.0079397 2-Demethylmenaquinone 8 + 0.0079397 5-Methyltetrahydrofolate + 0.0079397 acyl carrier protein + 0.0018061 Peptidoglycan polymer (n subunits) + 0.0079397 Adenosylcobalamin + 0.26756 L-alanine + 0.0079397 S-Adenosyl-L-methionine + 0.1934 L-arginine + 0.14833 L-asparagine + 0.14833 L-aspartate + 41.2914 ATP + 0.0079397 calcium(2+) + 0.0079397 Chloride + 0.0085871 cardiolipin (tetraoctadecanoyl, n-C18:0) + 0.0085871 cardiolipin (14-methyl-hexadecanoyl, anteiso-C17) + 0.0085871 cardiolipin (15-methyl-hexadecanoyl, iso-C17) + 0.0079397 CoA + 0.0079397 Co2+ + 0.025039 core oligosaccharide lipid A + 0.026124 CTP + 0.0079397 Cu2+ + 0.056954 L-cysteine + 0.013248 dATP + 0.013625 dCTP + 0.013625 dGTP + DNA replication + 0.02504 dTDP-L-rhamnose + 0.013248 dTTP + 0.0079397 FAD + 0.0079397 Fe2+ + 0.0079397 Fe3+ + 0.261 L-glutamine + 0.261 L-glutamate + 0.40933 Glycine + 0.0079397 Reduced glutathione + 0.042403 GTP + 41.257 H+ + 0.081948 L-histidine + 0.27043 L-isoleucine + 0.0079397 potassium + 0.02504 KDO(2)-lipid IV(A) with laurate + 0.34746 L-leucine + 0.3237 L-lysine + 0.1135 L-methionine + 0.0079397 magnesium + 0.0079397 Mn2+ + 0.0079397 Menaquinone 8 + 0.0079397 NAD+ + 0.0079397 NADP+ + 0.0085871 phosphatidylethanolamine (dioctadecanoyl, n-C18:0) + 0.0085871 Phosphatidylethanolamine (14-methyl-hexadecanoyl, anteiso-C17) + 0.0085871 Phosphatidylethanolamine (15-methyl-hexadecanoyl, iso-C17) + 0.0085871 Phosphatidylglycerol (dioctadecanoyl, n-C18:0) + 0.0085871 Phosphatidylglycerol (14-methyl-hexadecanoyl, anteiso-C17) + 0.0085871 Phosphatidylglycerol (15-methyl-hexadecanoyl, iso-C17) + 0.17619 L-phenylalanine + 0.0079397 Protoheme + 0.16103 L-proline + Protein biosynthesis + 0.0079397 Putrescine + 0.0079397 Pyridoxal 5-phosphate + 0.0079397 Ubiquinone-8 + 0.0079397 Riboflavin + RNA transcription + 0.21675 L-serine + 0.0079397 Siroheme + 0.0079397 sulfate + 0.0079397 Spermidine + 0.0079397 5,6,7,8-Tetrahydrofolate + 0.0079397 Thiamine diphosphate + 0.18684 L-threonine + 0.054496 L-tryptophan + 0.11104 L-tyrosine + 0.0018061 Undecaprenyl diphosphate + 0.028225 UTP + 0.30772 L-valine + 0.0079397 Zinc -> 0.0072242 Peptidoglycan polymer (n-1 subunits) + 41.257 ADP + 0.0079397 apoprotein + Produced biomass + 0.0079397 Cobinamide + 0.0079397 5,6-Dimethylbenzimidazole + 45.354 H2O + 41.2491 phosphate + 0.18489 Diphosphate  (cytosol)

18. Dimethyl sulfoxide reductase (Menaquinol 8), EC 1.8.5.3
   Dimethyl sulfoxide + Menaquinol 8 -> Dimethyl sulfide + H2O + Menaquinone 8  (cytosol)
   Genes: BC61_RS17030 and BC61_RS17020 and BC61_RS17025

19. Dimethyl sulfoxide reductase (Menaquinol), periplasmatic
   Dimethyl sulfoxide [periplasm] + Menaquinol 8 [cytosol] -> Dimethyl sulfide [periplasm] + H2O [periplasm] + Menaquinone 8 [cytosol]

20. Ammonia-forming cytochrome c nitrite reductase, periplasmic (Menaquinol), periplasmatic
   2 H+ [periplasm] + 3 Menaquinol 8 [cytosol] + Nitrite [periplasm] -> 2 H2O [periplasm] + 3 Menaquinone 8 [cytosol] + Ammonium [periplasm]

21. Nitrate reductase (Menaquinol-8), periplasmatic
   2 H+ [cytosol] + Menaquinol 8 [cytosol] + Nitrate [cytosol] -> H2O [cytosol] + 2 H+ [periplasm] + Menaquinone 8 [cytosol] + Nitrite [cytosol]

22. Cytochrome c nitrite reductase, EC 1.7.2.2
   6 Ferricytochrome c + 2 H2O + Ammonium <-> 6 Ferrocytochrome C + 8 H+ + Nitrite  (cytosol)
   Genes: BC61_RS00955

23. Respiratory nitrate reductase, periplasmic (Menaquinol), periplasmatic
   Menaquinol 8 [cytosol] + Nitrate [periplasm] -> H2O [periplasm] + Menaquinone 8 [cytosol] + Nitrite [periplasm]

24. Ammonia-forming cytochrome c nitrite reductase, periplasmic (Ubiquinol), periplasmatic
   2 H+ [periplasm] + Nitrite [periplasm] + 3 Ubiquinol-8 [cytosol] -> 2 H2O [periplasm] + Ammonium [periplasm] + 3 Ubiquinone-8 [cytosol]

25. Trimethylamine N-oxide reductase (menaquinol 8), EC 1.6.6.9
   H+ + Menaquinol 8 + Trimethylamine N-oxide -> H2O + Menaquinone 8 + trimethylamine  (cytosol)
   Genes: BC61_RS17025 and BC61_RS17030 and BC61_RS17020

26. Trimethylamine N-oxide reductase menaquinol 8 (extracellular) irreversible, periplasmatic
   H+ [periplasm] + Menaquinol 8 [cytosol] + Trimethylamine N-oxide [periplasm] -> H2O [periplasm] + Menaquinone 8 [cytosol] + trimethylamine [periplasm]

27. Trimethylamine N-oxide reductase demethylmenaquinol 8 (extracellular), periplasmatic
   2-Demethylmenaquinol 8 [cytosol] + H+ [periplasm] + Trimethylamine N-oxide [periplasm] <-> 2-Demethylmenaquinone 8 [cytosol] + H2O [periplasm] + trimethylamine [periplasm]

28. Hydrogenase (Demethylmenaquinone-8: 2 protons), EC 1.12.99.6
   2-Demethylmenaquinone 8 + Hydrogen -> 2-Demethylmenaquinol 8  (cytosol)
   Genes: (BC61_RS05560 or BC61_RS16640) and (BC61_RS16645 or BC61_RS05545)

29. Dimethyl sulfoxide reductase (Demethylmenaquinol 8), EC 1.8.5.3
   2-Demethylmenaquinol 8 + Dimethyl sulfoxide -> 2-Demethylmenaquinone 8 + Dimethyl sulfide + H2O  (cytosol)
   Genes: BC61_RS17020 and BC61_RS17030 and BC61_RS17025

30. NADH dehydrogenase (demethylmenaquinone-8 & 0 protons), EC 1.6.5.3
   2-Demethylmenaquinone 8 + H+ + NADH -> 2-Demethylmenaquinol 8 + NAD+  (cytosol)
   Genes: BC61_RS15390

31. Dimethyl sulfoxide reductase (2-demethylmenaquinone), periplasmatic
   2-Demethylmenaquinol 8 [cytosol] + Dimethyl sulfoxide [periplasm] -> 2-Demethylmenaquinone 8 [cytosol] + Dimethyl sulfide [periplasm] + H2O [periplasm]

32. Trimethylamine N-oxide reductase (demethylmenaquinol 8), EC 1.6.6.9
   2-Demethylmenaquinol 8 + H+ + Trimethylamine N-oxide -> 2-Demethylmenaquinone 8 + H2O + trimethylamine  (cytosol)
   Genes: BC61_RS17025 and BC61_RS17030 and BC61_RS17020

33. NADH dehydrogenase (ubiquinone-8 ), EC 1.6.5.3
   H+ + NADH + Ubiquinone-8 -> NAD+ + Ubiquinol-8  (cytosol)
   Genes: BC61_RS15390

34. NADH dehydrogenase (ubiquinone-8 & 3.5 protons), periplasmatic
   4.5 H+ [cytosol] + NADH [cytosol] + Ubiquinone-8 [cytosol] -> 3.5 H+ [periplasm] + NAD+ [cytosol] + Ubiquinol-8 [cytosol]

35. Nitrate reductase (Ubiquinol-8), periplasmatic
   2 H+ [cytosol] + Nitrate [cytosol] + Ubiquinol-8 [cytosol] -> H2O [cytosol] + 2 H+ [periplasm] + Nitrite [cytosol] + Ubiquinone-8 [cytosol]

36. Respiratory nitrate reductase, periplasmic (Ubiquinol), periplasmatic
   Nitrate [periplasm] + Ubiquinol-8 [cytosol] -> H2O [periplasm] + Nitrite [periplasm] + Ubiquinone-8 [cytosol]

Genes: BC61_RS17030, BC61_RS17020, BC61_RS17025, BC61_RS16825, BC61_RS01730, BC61_RS05560, BC61_RS16640, BC61_RS16645, BC61_RS05545, BC61_RS15390, BC61_RS00955